AGORA2 Bacteroides sp 1 1 14: Methionine and cysteine metabolism
Organism: Bacteroides sp 1 1 14
16 reactions and 22 genes.

- S-Adenosyl-L-homocysteine + H2O <=> Adenosine + L-homocysteine in the cytosol. Adenosylhomocysteinase (EC 3.3.1.1), encoded by 469585.3.peg.2744.
- O-Acetyl-L-homoserine + Reduced thioredoxin + thiosulfate(2-) <=> Acetate + H+ + L-homocysteine + Sulfite + Oxidized thioredoxin in the cytosol. O-Acetyl-L-homoserine acetate-lyase (EC 2.5.1.49), encoded by 469585.3.peg.1177 or 469585.3.peg.2041 or 469585.3.peg.4916.
- O-Acetyl-L-serine + Reduced thioredoxin + thiosulfate(2-) <=> Acetate + L-cysteine + H+ + Sulfite + Oxidized thioredoxin in the cytosol. cysteine synthase (Thiosulfate) (EC 2.5.1.47), encoded by 469585.3.peg.2915 or 469585.3.peg.4279.
- L-Methionine Sulfoxide + Reduced thioredoxin <=> H2O + L-methionine + Oxidized thioredoxin in the cytosol. L-methionine-S-oxide reductase, reversible (EC 1.8.4.13, 1.8.4.14), encoded by 469585.3.peg.4762.
- ATP + H2O + L-methionine => S-Adenosyl-L-methionine + phosphate + Diphosphate in the cytosol. Methionine Adenosyltransferase (EC 2.5.1.6), encoded by 469585.3.peg.3830.
- L-homocysteine + L-serine => L-cystathionine + H2O in the cytosol. Cystathionine Beta-Synthase (EC 4.2.1.22), encoded by 469585.3.2915_5.peg or 469585.3.4279_5.peg.
- L-cystathionine + H2O => L-homocysteine + Ammonium + Pyruvate in the cytosol. cystathionine b-lyase (EC 4.4.1.8), encoded by 469585.3.1904_18.peg or 469585.3.3087_18.peg.
- 5-Methyltetrahydrofolate + L-homocysteine => H+ + L-methionine + 5,6,7,8-Tetrahydrofolate in the cytosol. Methionine Synthase (EC 2.1.1.13), encoded by 469585.3.820.peg or 469585.3.876.peg.
- S-Adenosyl-L-homocysteine + H2O <=> Adenine + S-Ribosyl-L-homocysteine in the cytosol. S-adenosylhomocysteine nucleosidase reversible (EC 3.2.2.9), encoded by 469585.3.peg.307.
- O-Acetyl-L-homoserine + Hydrogen sulfide => Acetate + H+ + L-homocysteine in the cytosol. O-acetylhomoserine (thiol)-lyase (EC 2.5.1.49), encoded by 469585.3.1177.peg.
- L-homoserine + Succinyl-CoA => CoA + O-Succinyl-L-homoserine in the cytosol. homoserine O-succinyltransferase (EC 2.3.1.46), encoded by 469585.3.4890.peg.
- Hydrogen sulfide + O-Succinyl-L-homoserine => H+ + L-homocysteine + Succinate in the cytosol. O-succinylhomoserine lyase (H2S), irreversible (EC 4.2.99.9), encoded by 469585.3.peg.1177 or 469585.3.peg.2041 or 469585.3.peg.4916.
- Phosphoadenosine phosphosulfate + Reduced thioredoxin => 2 H+ + adenosine 3,5-bismonophosphate(4-) + Sulfite + Oxidized thioredoxin in the cytosol. RE3009C, encoded by 469585.3.peg.1218.
- Acetyl-CoA + L-serine => O-Acetyl-L-serine + CoA in the cytosol. Serine acetyltransferase (EC 2.3.1.30), encoded by 469585.3.1005_3.peg or 469585.3.3426_4.peg or 469585.3.3873_1.peg.
- O-Acetyl-L-serine + Hydrogen sulfide => Acetate + L-cysteine + H+ in the cytosol. cysteine synthase (EC 2.5.1.47), encoded by 469585.3.2915_5.peg or 469585.3.4279_5.peg.
- L-serine => Ammonium + Pyruvate in the cytosol. L-Serine Ammonia-Lyase Ec:4.3.1.17, encoded by 469585.3.peg.1354.

Genes: 469585.3.peg.2744, 469585.3.peg.307, 469585.3.1177.peg, 469585.3.peg.1177, 469585.3.peg.2041, 469585.3.peg.4916, 469585.3.2915_5.peg, 469585.3.4279_5.peg, 469585.3.peg.2915, 469585.3.peg.4279, 469585.3.1904_18.peg, 469585.3.3087_18.peg, 469585.3.4890.peg, 469585.3.peg.3830, 469585.3.820.peg, 469585.3.876.peg, 469585.3.peg.4762, 469585.3.peg.1218, 469585.3.1005_3.peg, 469585.3.3426_4.peg, 469585.3.3873_1.peg, 469585.3.peg.1354